Pathway: Pantothenate and CoA biosynthesis - Helicobacter pylori B38
KEGG pathway hpb00770
Organism: Helicobacter pylori B38 (Prokaryotes > Bacteria > Campylobacterota > Helicobacter)
Projected from a reference pathway through KEGG orthologs, so not all of it need apply to this organism.
Only part of this genome's gene assignments is listed here.
Class: Metabolism > Metabolism of cofactors and vitamins

Coenzyme A biosynthesis, pantothenate => CoA (module M00120, complete in this genome)
1. Pantothenate => D-4'-Phosphopantothenate. Reaction R03018.
2. D-4'-Phosphopantothenate => (R)-4'-Phosphopantothenoyl-L-cysteine. CTP + D-4'-Phosphopantothenate + L-Cysteine <=> CMP + Diphosphate + (R)-4'-Phosphopantothenoyl-L-cysteine (R04231, EC 6.3.2.5). Catalysed by phosphopantothenoylcysteine decarboxylase / phosphopantothenate---cysteine ligase: dfp (HELPY_0514).
3. (R)-4'-Phosphopantothenoyl-L-cysteine => Pantetheine 4'-phosphate. (R)-4'-Phosphopantothenoyl-L-cysteine <=> Pantetheine 4'-phosphate + CO2 (R03269, EC 4.1.1.36). Catalysed by phosphopantothenoylcysteine decarboxylase / phosphopantothenate---cysteine ligase: dfp.
4. Pantetheine 4'-phosphate <=> Dephospho-CoA. ATP + Pantetheine 4'-phosphate <=> Diphosphate + Dephospho-CoA (R03035, EC 2.7.7.3). Catalysed by pantetheine-phosphate adenylyltransferase: kdtB (HELPY_1448).
5. Dephospho-CoA => CoA. ATP + Dephospho-CoA <=> ADP + CoA (R00130, EC 2.7.1.24). Catalysed by dephospho-CoA kinase: coaE (HELPY_0523).

Pantothenate biosynthesis, valine/L-aspartate => pantothenate (module M00119, partly present)
1. L-Valine <=> 3-Methyl-2-oxobutanoic acid. L-Valine + 2-Oxoglutarate <=> 3-Methyl-2-oxobutanoic acid + L-Glutamate (R01214, EC 2.6.1.42). Catalysed by branched-chain amino acid aminotransferase: ilvE (HELPY_1440).
2. 3-Methyl-2-oxobutanoic acid => 2-Dehydropantoate. 5,10-Methylenetetrahydrofolate + 3-Methyl-2-oxobutanoic acid + H2O <=> Tetrahydrofolate + 2-Dehydropantoate (R01226, EC 2.1.2.11). Catalysed by 3-methyl-2-oxobutanoate hydroxymethyltransferase: panB (HELPY_0392).
3. 2-Dehydropantoate <=> (R)-Pantoate. Reaction R02472.
4. New starting compound: L-Aspartate => beta-Alanine. L-Aspartate <=> beta-Alanine + CO2 (R00489, EC 4.1.1.11). Catalysed by aspartate 1-decarboxylase: panD (HELPY_0032).
5. (R)-Pantoate + beta-Alanine => Pantothenate. ATP + (R)-Pantoate + beta-Alanine <=> AMP + Diphosphate + Pantothenate (R02473, EC 6.3.2.1). Catalysed by pantoate--beta-alanine ligase: panC (HELPY_0006).

Further reactions
CoA + Apo-[acyl-carrier protein] => Acyl-carrier protein + Adenosine 3',5'-bisphosphate. CoA + Apo-[acyl-carrier protein] <=> Adenosine 3',5'-bisphosphate + Acyl-carrier protein (R01625, EC 2.7.8.7). Catalysed by holo-[acyl-carrier protein] synthase: acpS (HELPY_0549).
(S)-2-Acetolactate => (R)-2,3-Dihydroxy-3-methylbutanoate. (R)-2,3-Dihydroxy-3-methylbutanoate + NADP+ <=> (S)-2-Acetolactate + NADPH + H+ (R04439, EC 1.1.1.86). Catalysed by ketol-acid reductoisomerase: ilvC (HELPY_0334).

Modules complete in this genome
Coenzyme A biosynthesis, pantothenate => CoA (M00120)
